One subsystem of Lactobacillus delbrueckii subsp. lactis DSM 20072 (Tjmoutinho/Lactobacillus), a genome-scale metabolic model of Lactobacillus delbrueckii subsp. lactis DSM 20072: 15 reactions and 10 genes.
The model file names no subsystems; reactions are grouped by the subsystem or pathway that their identifiers have in BiGG, VMH, KEGG or MetaCyc, so a group may be only a fragment of its pathway.

reaction | equation | compartment | EC | gene rule | PMID
ATP:L-glutamate 5-phosphotransferase | ATP + L-Glutamate <=> ADP + L-Glutamyl 5-phosphate | cytosol | 2.7.2.11 | 888027_._6_._peg_._1656 | -
L-glutamate-5-semialdehyde:NADP+ 5-oxidoreductase (phosphorylating) | NADPH + H+ + L-Glutamyl 5-phosphate => NADP + Phosphate + L-Glutamate5-semialdehyde | cytosol | 1.2.1.41 | 888027_._6_._peg_._1657 | -
L-glutamate 5-semialdehyde dehydratase (spontaneous) | L-Glutamate5-semialdehyde => H2O + H+ + 1-Pyrroline-5-carboxylate | cytosol | - | - | -
L-Proline:NADP+ 5-oxidoreductase | NADP + L-Proline <=> NADPH + 2 H+ + 1-Pyrroline-5-carboxylate | cytosol | 1.5.1.2 | 888027_._6_._peg_._1659 | -
L-Proline:NAD+ 5-oxidoreductase | NAD + L-Proline <=> NADH + 2 H+ + 1-Pyrroline-5-carboxylate | cytosol | 1.5.1.2 | 888027_._6_._peg_._1659 | -
L-Ornithine:2-oxo-acid aminotransferase | L-Glutamate + L-Glutamate5-semialdehyde => 2-Oxoglutarate + Ornithine | cytosol | 2.6.1.13 | - | -
L-ornithine carboxy-lyase (putrescine-forming) | Ornithine + H+ => CO2 + Putrescine | cytosol | 4.1.1.17 | 888027_._6_._peg_._1740 or 888027_._6_._peg_._760 | -
Carbamoyl-phosphate:L-ornithine carbamoyltransferase | Ornithine + Carbamoylphosphate => Phosphate + H+ + Citrulline | cytosol | 2.1.3.3 | 888027_._6_._peg_._1734 | -
Creatinine iminohydrolase | H2O + H+ + Creatinine <=> NH3 + N-Methylhydantoin | cytosol | 3.5.4.1, 3.5.4.21 | 888027_._6_._peg_._1945 | -
1-Pyrroline-4-hydroxy-2-carboxylate aminohydrolase (decyclizing) | NH3 + 2,5-Dioxopentanoate => H2O + H+ + 1-Pyrroline-4-hydroxy-2-carboxylate | cytosol | 3.5.4.22 | 888027_._6_._peg_._1943 | -
gamma-glutamyl-gamma aminobutyric acid dehydrogenase | H2O + NADP + gamma-glutamyl-gamma-butyraldehyde => NADPH + 2 H+ + gamma-Glutamyl-GABA | cytosol | 1.2.1.- | 888027_._6_._peg_._535 | -
L-Arginine iminohydrolase | H2O + L-Arginine => NH3 + Citrulline | cytosol | 3.5.3.6 | 888027_._6_._peg_._1732 or 888027_._6_._peg_._1732 | -
4-aminobutanal:NAD+ 1-oxidoreductase | H2O + NAD + 4-Aminobutanal => NADH + 2 H+ + GABA | cytosol | 1.2.1.-, 1.2.1.19, 1.2.1.3 | 888027_._6_._peg_._535 | -
rxn05126 | H2O + NAD + gamma-glutamyl-gamma-butyraldehyde => NADH + 2 H+ + gamma-Glutamyl-GABA | cytosol | 1.2.1.- | 888027_._6_._peg_._535 | -
N2-succinyl-L-arginine iminohydrolase (decarboxylating) | 2 H2O + 2 H+ + N2-Succinyl-L-arginine => CO2 + 2 NH3 + N2-Succinyl-L-ornithine | cytosol | 2.6.1.69, 3.5.3.23 | 888027_._6_._peg_._1732 | -

Subsystem: Arginine and proline metabolism